output_pathwaytools_sf301 (PaulineGHG/aucomana): superpathway of fermentation (Chlamydomonas reinhardtii)
Organism: an organism or community that the file does not name
5 reactions and 9 genes.

1. acetate kinase (ACETATEKIN-RXN)
   ATP + acetate <-> ADP + acetyl phosphate  (cytosol)
   Genes: SF2372

2. phosphotransacetylase (PHOSACETYLTRANS-RXN)
   phosphate + acetyl-CoA <-> acetyl phosphate + CoA  (cytosol)
   Genes: SF2373

3. alcohol dehydrogenase (ALCOHOL-DEHYDROG-RXN)
   ethanol + NAD+ <-> acetaldehyde + NADH + H+  (cytosol)
   Genes: SF1747

4. fermentative D-lactate dehydrogenase (DLACTDEHYDROGNAD-RXN)
   (R)-lactate + NAD+ <-> pyruvate + NADH + H+  (cytosol)
   Genes: SF1814

5. probable formate acetyltransferase 3 (PYRUVFORMLY-RXN)
   formate + acetyl-CoA <-> pyruvate + CoA  (cytosol)
   Genes: (SF0898) or (SF2641) or (SF0773) or (SF3154) or (SF4028)